Degradation of aromatic compounds - Mycolicibacterium flavescens
KEGG pathway mflv01220
Organism: Mycolicibacterium flavescens (Prokaryotes > Bacteria > Actinomycetota > Mycolicibacterium)
Genes are placed on KEGG's reference pathway by orthology. The organism may not use every step.
Class: Pathway map

## Trans-cinnamate degradation, trans-cinnamate => acetyl-CoA (module M00545, complete in this genome)
(1) trans-Cinnamate => cis-3-(3-Carboxyethenyl)-3,5-cyclohexadiene-1,2-diol. Reaction R06783. No gene is listed for this step.
(2) cis-3-(3-Carboxyethenyl)-3,5-cyclohexadiene-1,2-diol => trans-2,3-Dihydroxycinnamate. Reaction R06785. No gene is listed for this step.
(3) From the substrate of step 1: trans-Cinnamate => trans-3-Hydroxycinnamate. Reaction R06781. No gene is listed for this step.
(4) trans-3-Hydroxycinnamate => trans-2,3-Dihydroxycinnamate. trans-3-Hydroxycinnamate + Oxygen + NADH + H+ <=> trans-2,3-Dihydroxycinnamate + H2O + NAD+ (R06787, EC 1.14.13.127). Catalysed by 3-(3-hydroxy-phenyl)propionate hydroxylase: mhpA_1 (NCTC10271_01472).
(5) trans-2,3-Dihydroxycinnamate => 2-Hydroxy-6-ketononatrienedioate. trans-2,3-Dihydroxycinnamate + Oxygen <=> 2-Hydroxy-6-ketononatrienedioate (R06788, EC 1.13.11.16). Catalysed by 2,3-dihydroxyphenylpropionate 1,2-dioxygenase: mhpB (NCTC10271_01473).
(6) 2-Hydroxy-6-ketononatrienedioate => 2-Hydroxy-2,4-pentadienoate. 2-Hydroxy-6-ketononatrienedioate + H2O <=> 2-Hydroxy-2,4-pentadienoate + Fumarate (R06789, EC 3.7.1.14). Catalysed by 2-hydroxy-6-oxonona-2,4-dienedioate hydrolase: hsaD_2 (NCTC10271_01471).
(7) 2-Hydroxy-2,4-pentadienoate => 4-Hydroxy-2-oxopentanoate. 2-Hydroxy-2,4-pentadienoate + H2O <=> 4-Hydroxy-2-oxopentanoate (R02601, EC 4.2.1.80). Catalysed by 2-keto-4-pentenoate hydratase: xylJ (NCTC10271_00508).
(8) 4-Hydroxy-2-oxopentanoate => Acetaldehyde. Acetaldehyde + Pyruvate <=> 4-Hydroxy-2-oxopentanoate (R00750, EC 4.1.3.39). Catalysed by 4-hydroxy 2-oxovalerate aldolase: bphI (NCTC10271_00510).
(9) Acetaldehyde => Acetyl-CoA. Acetaldehyde + CoA + NAD+ <=> Acetyl-CoA + NADH + H+ (R00228, EC 1.2.1.10). Catalysed by acetaldehyde dehydrogenase: bphJ (NCTC10271_00509).

## Further reactions
* 2-Hydroxycyclohexane-1-carbonyl-CoA => 2-Oxocyclohexane-1-carbonyl-CoA. 2-Hydroxycyclohexane-1-carbonyl-CoA + NAD+ <=> 2-Oxocyclohexane-1-carbonyl-CoA + NADH + H+ (R05582, EC 1.1.1.-). Catalysed by 2-hydroxycyclohexanecarboxyl-CoA dehydrogenase: fabG_15 (NCTC10271_01543), fabG_16 (NCTC10271_01579), fabG_19 (NCTC10271_02218), fabG_40 (NCTC10271_05019), fabG_42 (NCTC10271_05096).
* Succinate + 2-Hydroxy-2,4-pentadienoate => 2-Hydroxy-6-oxonona-2,4-diene-1,9-dioate. 2-Hydroxy-2,4-pentadienoate + Succinate <=> 2-Hydroxy-6-oxonona-2,4-diene-1,9-dioate + H2O (R02603, EC 3.7.1.14). Catalysed by 2-hydroxy-6-oxonona-2,4-dienedioate hydrolase: hsaD_2.
* 2-Carboxy-2,5-dihydro-5-oxofuran-2-acetate => 2-Oxo-2,3-dihydrofuran-5-acetate. 2-Carboxy-2,5-dihydro-5-oxofuran-2-acetate <=> 2-Oxo-2,3-dihydrofuran-5-acetate + CO2 (R03470, EC 4.1.1.44). Catalysed by 4-carboxymuconolactone decarboxylase: NCTC10271_00391, NCTC10271_00580, NCTC10271_00612, NCTC10271_01509, NCTC10271_03662, NCTC10271_04344, NCTC10271_05095.
* Cyclohexanone => epsilon-Caprolactone. Cyclohexanone + Oxygen + NADPH + H+ <=> epsilon-Caprolactone + NADP+ + H2O (R02231, EC 1.14.13.22). Catalysed by cyclohexanone monooxygenase: pamO_1 (NCTC10271_00814), hapE_3 (NCTC10271_03264), pamO_5 (NCTC10271_05142).
* 3,4-Dihydroxy-9,10-secoandrosta-1,3,5(10)-triene-9,17-dione => 3-Hydroxy-5,9,17-trioxo-4,5:9,10-disecoandrosta-1(10),2-dien-4-oate. 3,4-Dihydroxy-9,10-secoandrosta-1,3,5(10)-triene-9,17-dione + Oxygen <=> 3-Hydroxy-5,9,17-trioxo-4,5:9,10-disecoandrosta-1(10),2-dien-4-oate (R04597, EC 1.13.11.25). Catalysed by 3,4-dihydroxy-9,10-secoandrosta-1,3,5(10)-triene-9,17-dione 4,5-dioxygenase: hsaC_1 (NCTC10271_00467), hsaC_2 (NCTC10271_02187).
* 3-Hydroxy-5,9,17-trioxo-4,5:9,10-disecoandrosta-1(10),2-dien-4-oate => 3-[(3aS,4S,7aS)-7a-Methyl-1,5-dioxo-octahydro-1H-inden-4-yl]propanoate. 3-Hydroxy-5,9,17-trioxo-4,5:9,10-disecoandrosta-1(10),2-dien-4-oate + H2O <=> 3-[(3aS,4S,7aS)-7a-Methyl-1,5-dioxo-octahydro-1H-inden-4-yl]propanoate + (2Z,4Z)-2-Hydroxyhexa-2,4-dienoate (R09883, EC 3.7.1.17). Catalysed by 4,5:9,10-diseco-3-hydroxy-5,9,17-trioxoandrosta-1(10),2-diene-4-oate hydrolase: hsaD_1 (NCTC10271_00466).
* 2-Hydroxy-6-oxo-octa-2,4-dienoate => Propanoate + 2-Hydroxy-2,4-pentadienoate. 2-Hydroxy-6-oxo-octa-2,4-dienoate + H2O <=> 2-Hydroxy-2,4-pentadienoate + Propanoate (R05366, EC 3.7.1.-). Catalysed by 2-hydroxy-6-oxo-octa-2,4-dienoate hydrolase: ybfK_1 (NCTC10271_02355).
* 3-(3-Hydroxyphenyl)propanoic acid => 3-(2,3-Dihydroxyphenyl)propanoate. 3-(3-Hydroxyphenyl)propanoic acid + Oxygen + NADH + H+ <=> 3-(2,3-Dihydroxyphenyl)propanoate + H2O + NAD+ (R06786, EC 1.14.13.127). Catalysed by 3-(3-hydroxy-phenyl)propionate hydroxylase: mhpA_1.
* 3-(2,3-Dihydroxyphenyl)propanoate => 2-Hydroxy-6-oxonona-2,4-diene-1,9-dioate. 3-(2,3-Dihydroxyphenyl)propanoate + Oxygen <=> 2-Hydroxy-6-oxonona-2,4-diene-1,9-dioate (R04376, EC 1.13.11.16). Catalysed by 2,3-dihydroxyphenylpropionate 1,2-dioxygenase: mhpB.
* 1-Hydroxymethylnaphthalene => 1-Naphthaldehyde. 1-Hydroxymethylnaphthalene + NAD+ <=> 1-Naphthaldehyde + NADH + H+ (R06917, EC 1.1.1.1). Catalysed by S-(hydroxymethyl)glutathione dehydrogenase / alcohol dehydrogenase: flhA_1 (NCTC10271_00115), adhB (NCTC10271_00602); alcohol dehydrogenase, propanol-preferring: adhA_1 (NCTC10271_02527), adhT_1 (NCTC10271_04655), adhT_2 (NCTC10271_05138).
* (2-Naphthyl)methanol => 2-Naphthaldehyde. (2-Naphthyl)methanol + NAD+ <=> 2-Naphthaldehyde + NADH + H+ (R06927, EC 1.1.1.1). Catalysed by S-(hydroxymethyl)glutathione dehydrogenase / alcohol dehydrogenase: flhA_1, adhB; alcohol dehydrogenase, propanol-preferring: adhA_1, adhT_1, adhT_2.

## Modules complete in this genome
* Trans-cinnamate degradation, trans-cinnamate => acetyl-CoA (M00545)
